# Lysosome - Bifidobacterium adolescentis BBMN23
KEGG pathway bado04142
Organism: Bifidobacterium adolescentis BBMN23 (Prokaryotes > Bacteria > Actinomycetota > Bifidobacterium)
Projected from a reference pathway through KEGG orthologs, so not all of it need apply to this organism.
Only part of this genome's gene assignments is listed here.
Class: Cellular Processes > Transport and catabolism

Lysosomes are membrane-delimited organelles in animal cells serving as the cell's main digestive compartment to which all sorts of macromolecules are delivered for degradation. They contain more than 40 hydrolases in an acidic environment (pH of about 5). After synthesis in the ER, lysosomal enzymes are decorated with mannose-6-phosphate residues, which are recognized by mannose-6-phosphate receptors in the trans-Golgi network. They are packaged into clathrin-coated vesicles and are transported to late endosomes. Substances for digestion are acquired by the lysosomes via a series of processes including endocytosis, phagocytosis, and autophagy.

Genes:
* BBMN23_1381: putative glucosylceramidase [K01201; EC 3.2.1.45]
